Model Exported from COBRA Toolbox (EnuhBlaise/Halomonas-elongata-Genome-Scale-Model): genome-scale metabolic model of Halomonas
File consistent_model.xml in the GitHub repository EnuhBlaise/Halomonas-elongata-Genome-Scale-Model.

The model has 1647 reactions, 1092 metabolites and 1084 genes. Metabolites by compartment: unknownCompartment1 794, unknownCompartment3 193, unknownCompartment2 105.
The model file names no subsystems; reactions are grouped by the subsystem or pathway that their identifiers have in BiGG, VMH, KEGG or MetaCyc, so a group may be only a fragment of its pathway.

Subsystems (reactions, genes):
- Glycerophospholipid metabolism: 172, 24
- Transport, Inner Membrane: 148, 144
- Cofactor and Prosthetic Group Biosynthesis: 123, 125
- Cell Envelope Biosynthesis: 106, 51
- Nucleotide Salvage Pathway: 101, 63
- Exchange and demand reactions: 92, 0
- Transport, Outer Membrane Porin: 87, 5
- Transport: 58, 132
- Membrane Lipid Metabolism: 57, 31
- Alternate Carbon Metabolism: 47, 57
- Lipopolysaccharide Biosynthesis / Recycling: 39, 25
- Arginine and proline metabolism: 36, 39
- Transport, extracellular: 34, 42
- Murein Recycling: 29, 23
- PHAs Metabolism: 24, 2
- Oxidative Phosphorylation: 24, 51
- Inorganic Ion Transport and Metabolism: 22, 43
- Valine, leucine, and isoleucine metabolism: 21, 23
- Purine and Pyrimidine Biosynthesis: 20, 24
- Methionine Metabolism: 20, 18
- Tyrosine, Tryptophan, and Phenylalanine Metabolism: 19, 27
- Lysine metabolism: 16, 13
- Glycolysis / Gluconeogenesis: 15, 26
- Fatty acid synthesis: 15, 4
- Transport, Outer Membrane: 14, 4
- Histidine metabolism: 14, 18
- Fatty Acid Metabolism: 14, 5
- Citric Acid Cycle: 13, 22
- Threonine and Lysine Metabolism: 13, 15
- Aromatic Compounds Degradation, B Ketoadipate pathway: 12, 14
- Folate Metabolism: 12, 21
- Reactions with no subsystem: 12, 9
- Cysteine Metabolism: 11, 19
- Murein Biosynthesis: 11, 9
- Pentose phosphate pathway: 10, 15
- Glycine and Serine Metabolism: 9, 13
- Alanine and Aspartate Metabolism: 9, 13
- Membrane Metabolism: 9, 1
- Valine, leucine and isoleucine degradation: 7, 5
- Anaplerotic Reactions: 7, 9
- Lipids: 6, 3
- Pyruvate metabolism: 6, 11
- Amino acids and related molecules: 6, 4
- Nitrogen metabolism: 5, 6
- Glutamate metabolism: 5, 10
- Tyrosine metabolism: 4, 3
- Methylglyoxal Metabolism: 4, 9
- Aromatic Compound degradation: 4, 1
- Glycine, serine and threonine metabolism: 4, 4
- Glycolysis: 3, 3
- Fatty Acid Degradation: 3, 4
- Vitamins and Cofactor Biosynthesis: 3, 3
- Propanoate metabolism: 3, 5
- TCA cycle: 3, 4
- Amino Acid Metabolism: 3, 4
- Glycerolipid metabolism: 3, 8
- ATP-driven transport: 3, 12
- Nucleotides: 3, 3
- Folate biosynthesis: 3, 3
- Fatty acid activation: 3, 2
- Energy Metabolism: 3, 2
- Central Metabolism: 3, 9
- Glyoxylate Metabolism: 3, 3
- Glyoxylate and dicarboxylate metabolism: 3, 8
- Glycine, serine, alanine, and threonine metabolism: 3, 2
- Carbohydrates and related molecules: 2, 4
- cyanophycin metabolism: 2, 2
- Pyrimidine catabolism: 2, 1
- Riboflavin metabolism: 2, 5
- Galactose metabolism: 2, 0
- Oxidoreduction of electron transfer metabolites: 2, 2
- NAD Metabolism: 2, 2
- Biomass and maintenance functions: 2, 3
- Gluconeogenesis: 2, 2
- Sulfur metabolism: 2, 3
- Benzoate degradation: 1, 2
- Urea cycle and metabolism of amino groups: 1, 2
- Aminosugars metabolism: 1, 0
- Purine metabolism (De novo): 1, 1
- IMP Biosynthesis: 1, 2
- Purine metabolism: 1, 2
- Pyrimidine metabolism: 1, 1
- Tetrahydrobiopterin: 1, 1
- Methane metabolism: 1, 5
- Iron uptake and metabolism: 1, 1
- One carbon pool by folate: 1, 1
- Glutathione metabolism: 1, 2
- Butanoate metabolism: 1, 1
- Terpenoid backbone biosynthesis: 1, 2
- Fatty acid elongation: 1, 2
- Channel-type facilitator: 1, 6
- Anaplerotic Pathway: 1, 1
- Fructose and mannose metabolism: 1, 1
- Nucleotide Metabolism: 1, 1
- Polyprenyl Metabolism: 1, 1
- Inositol phosphate metabolism: 1, 0
- 1 2 Propanediol Catabolism: 1, 1
- Inositol Metabolism: 1, 1
- Wood Ljungadhl Pathway: 1, 2
- Other: 1, 0
- Photorespiration/Glyoxylate Degredation: 1, 1
- Homogentisate Pathway: 1, 1
- Respiration: 1, 1
- SUCC transport: 1, 1
- Phosphate and sulfur: 1, 1
- Cofactor and Prosthetic Group Metabolism: 1, 4
- UREA CYCLE: 1, 7
- Nucleotides and nucleic acids: 1, 4

Biomass reaction Biomass reaction: 0.000215957 10-Formyltetrahydrofolate + 52.4155 ATP + 0.254849 L-Glutamate + 47.0666 H2O + 0.00177318 Nicotinamide adenine dinucleotide + 0.000557809 Coenzyme A + 0.000432883 Nicotinamide adenine dinucleotide phosphate + 0.208303 GTP + 0.000215957 S-Adenosyl-L-methionine + 0.436303 L-Leucine + 0.233442 L-Aspartate + 0.000215957 Flavin adenine dinucleotide oxidized + 0.497466 L-Alanine + 0.00504062 Chloride + 0.000215957 Riboflavin + 0.254849 L-Glutamine + 0.0886878 L-Cysteine + 0.208977 L-Serine + 0.245675 L-Threonine + 0.0917461 L-Histidine + 0.000215957 Thiamine diphosphate + 0.129292 CTP + 0.0253397 DATP + 0.0261638 DGTP + 0.59329 Glycine + 0.148832 L-Methionine + 0.000215957 5,6,7,8-Tetrahydrofolate + 0.233442 L-Asparagine + 0.000215957 Pyridoxal 5'-phosphate + 0.286451 L-Arginine + 9.68419e-05 Menaquinol 8 + 0.214074 L-Proline + 0.332324 L-Lysine + 0.00650293 Fe2+ + 0.179414 L-Phenylalanine + 0.004201 Sulfate + 0.189029 Potassium + 0.281354 L-Isoleucine + 0.000686609 Cu2+ + 0.00504062 Calcium + 0.00840103 Magnesium + 0.000669178 Mn2+ + 9.68419e-05 Co2+ + 0.000330231 Zinc + 0.00756142 Fe3+ + 0.139553 UTP + 0.0261638 DCTP + 0.000215957 5,10-Methylenetetrahydrofolate + 0.0253397 DTTP + 0.0550478 L-Tryptophan + 0.409798 L-Valine + 0.133541 L-Tyrosine + 0.0968419 Undecaprenyl-diphospho-N-acetylmuramoyl-(N-acetylglucosamine)-L-ala-D-glu-meso-2,6-diaminopimeloyl-D-ala-D-ala => 52.2462 ADP + 52.242 Phosphate + 52.2462 H+ + 0.749462 Diphosphate